One subsystem of AGORA2 Escherichia coli APEC O1, a genome-scale metabolic model of Escherichia coli APEC O1, version 2.01: 3 reactions and 2 genes.

reaction | equation | compartment | EC | gene rule | PMID
6, 7-Dihydropteridine Reductase | 6,7-dihydrobiopterin + H+ + NADH -> NAD+ + 5,6,7,8-tetrahydrobiopterin | cytosol | 1.5.1.34 | APECO1_RS02785 | -
GTP Cyclohydrolase I | GTP + H2O -> 7,8-dihydroneopterin 3-triphosphate(4-) + Formate + H+ | cytosol | 3.5.4.16 | 405955.13.2372_1.peg | -
NADPH:6, 7-Dihydropteridine Oxidoreductase Ec:1.5.1.34 | 6,7-dihydrobiopterin + H+ + NADPH -> NADP+ + 5,6,7,8-tetrahydrobiopterin | cytosol | - | APECO1_RS02785 | -

Genes: APECO1_RS02785, 405955.13.2372_1.peg

Subsystem: Tetrahydrobiopterin metabolism